filtered-Reactions.tbl (DriesClose/Validation-PaRMMoSaHN): GDP-glucose biosynthesis
Organism: an organism or community that the file does not name
5 reactions and 4 genes.

1. alpha-D-Glucose 1-phosphate 1,6-phosphomutase (rxn00704_c0), EC 5.4.2.2, 2.7.5.1
   Glucose-1-phosphate <-> D-glucose-6-phosphate  (cytosol)
   Genes: OCPOBL_27565

2. D-Ribose 1,5-phosphomutase (rxn00778_c0), EC 5.4.2.7, 2.7.5.6
   Ribose 1-phosphate <-> ribose-5-phosphate  (cytosol)
   Genes: OCPOBL_01115 or OCPOBL_11070 or OCPOBL_15870 or OCPOBL_27565

3. alpha-D-Hexose 1-phosphate 1,6-phosphomutase (rxn02379_c0), EC 5.4.2.2, 2.7.5.1
   alpha-D-Hexose 1-phosphate <-> alpha-D-Hexose 6-phosphate  (cytosol)
   Genes: OCPOBL_27565

4. alpha-D-glucose 1,6-phosphomutase (rxn12204_c0), EC 5.4.2.2, 2.7.5.1
   Glucose-1-phosphate <-> beta-D-Glucose 6-phosphate  (cytosol)
   Genes: OCPOBL_27565

5. D-Ribose 1,5-phosphomutase (rxn15115_c0), EC 5.4.2.7, 2.7.5.6
   Ribose 1-phosphate <-> alpha-D-Ribose 5-phosphate  (cytosol)
   Genes: OCPOBL_01115 or OCPOBL_11070 or OCPOBL_15870 or OCPOBL_27565